EMBL GEMs Bartonella quintana str Toulouse: Lipopolysaccharide Biosynthesis / Recycling
Organism: Bartonella quintana str Toulouse
21 reactions and 13 genes.
The model file names no subsystems; reactions are grouped by the subsystem or pathway that their identifiers have in BiGG, VMH, KEGG or MetaCyc, so a group may be only a fragment of its pathway.

1. 3-deoxy -D-manno-octulosonic -acid 8-phosphate synthase (KDOPS), EC 2.5.1.55
   D-Arabinose 5-phosphate + H2O + Phosphoenolpyruvate => 3-Deoxy-D-manno-octulosonate 8-phosphate + Phosphate  (cytosol)
   Genes: WP_011179272.1

2. 3-deoxy-manno-octulosonate-8-phosphatase (KDOPP), EC 3.1.3.45
   H2O + 3-Deoxy-D-manno-octulosonate 8-phosphate => 3-Deoxy-D-manno-2-octulosonate + Phosphate  (cytosol)

3. 3-deoxy-manno-octulosonate cytidylyltransferase (KDOCT2), EC 2.7.7.38
   CTP + 3-Deoxy-D-manno-2-octulosonate => CMP-3-deoxy-D-manno-octulosonate + Diphosphate  (cytosol)
   Genes: WP_011179039.1

4. 3-deoxy-D-manno-octulosonic acid transferase (MOAT), EC 2.4.99.12
   CMP-3-deoxy-D-manno-octulosonate + 2,3,2'3'-Tetrakis(beta-hydroxymyristoyl)-D-glucosaminyl-1,6-beta-D-glucosamine 1,4'-bisphosphate => CMP + H+ + KDO-lipid IV(A)  (cytosol)
   Genes: WP_011179066.1

5. 3-deoxy-D-manno-octulosonic acid transferase (MOAT2), EC 2.4.99.13
   CMP-3-deoxy-D-manno-octulosonate + KDO-lipid IV(A) => CMP + H+ + KDO(2)-lipid IV(A)  (cytosol)
   Genes: WP_011179066.1

6. Endotoxin Synthesis (lauroyl transferase) (EDTXS1), EC 2.3.1.241
   Dodecanoyl-ACP (n-C12:0ACP) + KDO(2)-lipid IV(A) => Acyl carrier protein + KDO(2)-lipid IV(A) with laurate  (cytosol)
   Genes: WP_011179296.1

7. UDP-N-acetylglucosamine acyltransferase (UAGAAT), EC 2.3.1.129
   (R)-3-Hydroxytetradecanoyl-[acyl-carrier protein] + UDP-N-acetyl-D-glucosamine <=> Acyl carrier protein + UDP-3-O-(3-hydroxytetradecanoyl)-N-acetylglucosamine  (cytosol)
   Genes: WP_011179436.1 or (MF1_RS04000 and WP_011179436.1)

8. UDP-3-O-acetylglucosamine deacetylase (UHGADA), EC 3.5.1.108
   H2O + UDP-3-O-(3-hydroxytetradecanoyl)-N-acetylglucosamine => Acetate + UDP-3-O-(3-hydroxytetradecanoyl)-D-glucosamine  (cytosol)
   Genes: WP_011179596.1

9. UDP-3-O-(3-hydroxymyristoyl)glucosamine acyltransferase (U23GAAT), EC 2.3.1.191
   (R)-3-Hydroxytetradecanoyl-[acyl-carrier protein] + UDP-3-O-(3-hydroxytetradecanoyl)-D-glucosamine => Acyl carrier protein + H+ + UDP-2,3-bis(3-hydroxytetradecanoyl)glucosamine  (cytosol)
   Genes: lpxD

10. Lipid A disaccaride synthase (LPADSS), EC 2.4.1.182
   2,3-Bis(3-hydroxytetradecanoyl)-beta-D-glucosaminyl 1-phosphate + UDP-2,3-bis(3-hydroxytetradecanoyl)glucosamine => H+ + Lipid A Disaccharide + UDP  (cytosol)
   Genes: WP_011179434.1

11. Tetraacyldisaccharide 4'kinase (TDSK), EC 2.7.1.130
   ATP + Lipid A Disaccharide => ADP + H+ + 2,3,2'3'-Tetrakis(beta-hydroxymyristoyl)-D-glucosaminyl-1,6-beta-D-glucosamine 1,4'-bisphosphate  (cytosol)
   Genes: WP_011179067.1

12. UDP-sugar hydrolase (USHD), EC 3.6.1.54
   H2O + UDP-2,3-bis(3-hydroxytetradecanoyl)glucosamine => 2 H+ + 2,3-Bis(3-hydroxytetradecanoyl)-beta-D-glucosaminyl 1-phosphate + UMP  (cytosol)

13. Endotoxin Synthesis (myristoyl transferase) (EDTXS2), EC 2.3.1.243
   KDO(2)-lipid IV(A) with laurate + Myristoyl-ACP (n-C14:0ACP) => Acyl carrier protein + KDO(2)-lipid (A)  (cytosol)

14. Lipid A transport via ABC system (periplasm) (LIPAabcpp)
   ATP [cytosol] + H2O [cytosol] + KDO(2)-lipid (A) [cytosol] => ADP [cytosol] + H+ [cytosol] + Phosphate [cytosol] + KDO(2)-lipid (A) [periplasm]
   Genes: WP_011178877.1 or WP_011179227.1 or WP_011179828.1

15. Phosphoethanolamine transferase (c-C16:1) (PETNT161pp)
   KDO(2)-lipid (A) + Phosphatidylethanolamine (dihexadec-9enoyl, n-C16:1) => 1,2-Diacyl-sn-glycerol (dihexadec-9-enoyl, n-C16:1) + Phosphoethanolamine KDO(2)-lipid (A)  (periplasm)

16. Phosphoethanolamine lipid A transport via vector (periplasm to extracellular) (ENLIPAtex)
   Phosphoethanolamine KDO(2)-lipid (A) [periplasm] => Phosphoethanolamine KDO(2)-lipid (A) [extracellular space]

17. Phosphoethanolamine transferase (c-C16:1) (PETNT181pp)
   KDO(2)-lipid (A) + Phosphatidylethanolamine (dioctadec-11-enoyl, n-C18:1) => 1,2-Diacyl-sn-glycerol (dioctadec-11-enoyl, n-C18:1) + Phosphoethanolamine KDO(2)-lipid (A)  (periplasm)

18. Endotoxin Synthesis (palmitoleoyl ACP) (EDTXS3)
   Cis-hexadec-9-enoyl-[acyl-carrier protein] (n-C16:1) + KDO(2)-lipid IV(A) => Acyl carrier protein + KDO(2)-lipid IV(A) with palmitoleoyl  (cytosol)

19. Endotoxin Synthesis (myristoyl transferase) (EDTXS4)
   KDO(2)-lipid IV(A) with palmitoleoyl + Myristoyl-ACP (n-C14:0ACP) => Acyl carrier protein + Cold adapted KDO(2)-lipid (A)  (cytosol)

20. Lipid (cold) A transport via ABC system (periplasm) (LIPACabcpp)
   ATP [cytosol] + H2O [cytosol] + Cold adapted KDO(2)-lipid (A) [cytosol] => ADP [cytosol] + H+ [cytosol] + Phosphate [cytosol] + Cold adapted KDO(2)-lipid (A) [periplasm]
   Genes: WP_011179227.1 or WP_011179828.1

21. Cold lipid A transport via vector (periplasm to extracellular) (CLIPAtex)
   Cold adapted KDO(2)-lipid (A) [periplasm] => Cold adapted KDO(2)-lipid (A) [extracellular space]